S43_minglc_871_04-11-2021 (andreas-wagner-uzh/community-assembly-2022): Transport (part 3 of 3)
Organism: an organism or community that the file does not name
775 reactions.
The model file names no subsystems; reactions are grouped by the subsystem or pathway that their identifiers have in BiGG, VMH, KEGG or MetaCyc, so a group may be only a fragment of its pathway.

531. T_ECOLI_1589_METSOX2abcpp
   H2O [cytosol] + ATP [cytosol] + metsox-R-L [periplasm] => ADP [cytosol] + Phosphate [cytosol] + H+ [cytosol] + metsox-R-L [cytosol]

532. L-methionine R-oxide transport via ABC system (periplasm)
   H2O [cytosol] + ATP [cytosol] + metsox-R-L [periplasm] => ADP [cytosol] + Phosphate [cytosol] + H+ [cytosol] + L-methionine-R-sulfoxide; C15998 [cytosol]

533. ijo1366_T_ECOLI_2057_UDPGtex
   udpg [extracellular space] <=> udpg [periplasm]

534. ijo1366_T_ECOLI_1832_GTHRDtex
   gthrd [extracellular space] <=> gthrd [periplasm]

535. ijo1366_T_ECOLI_1571_GTHRDabcpp
   H2O [cytosol] + ATP [cytosol] + gthrd [periplasm] => ADP [cytosol] + Phosphate [cytosol] + GSH [cytosol] + H+ [cytosol]

536. ijo1366_T_ECOLI_1570_GTHRDabc2pp
   H2O [cytosol] + ATP [cytosol] + GSH [cytosol] => ADP [cytosol] + Phosphate [cytosol] + gthrd [periplasm] + H+ [cytosol]

537. ijo1366_T_ECOLI_1941_MALTTRtexi
   malttr [extracellular space] => malttr [periplasm]

538. ijo1366_T_ECOLI_1585_MALTTRabcpp
   H2O [cytosol] + ATP [cytosol] + malttr [periplasm] => ADP [cytosol] + Phosphate [cytosol] + H+ [cytosol] + malttr [cytosol]

539. T_ECOLI_282_DM_AACALD
   aacald [cytosol] => aacald [extracellular space]

540. ijo1366_T_ECOLI_1490_ALLtex
   all-D [extracellular space] <=> all-D [periplasm]

541. ijo1366_T_ECOLI_1491_ALLabcpp
   H2O [cytosol] + ATP [cytosol] + all-D [periplasm] => ADP [cytosol] + Phosphate [cytosol] + H+ [cytosol] + all-D [cytosol]

542. T_ECOLI_1783_GALCTNLtex
   galctn-L [extracellular space] <=> galctn-L [periplasm]

543. T_ECOLI_1784_GALCTNLt2pp
   H+ [periplasm] + galctn-L [periplasm] => H+ [cytosol] + galctn-L [cytosol]

544. ijo1366_T_ECOLI_1465_ACSERtpp
   O-Acetyl-L-serine [cytosol] => acser [periplasm]

545. ijo1366_T_ECOLI_2045_TREtex
   tre [extracellular space] <=> tre [periplasm]

546. ijo1366_T_ECOLI_2003_TREptspp
   Phosphoenolpyruvate [cytosol] + tre [periplasm] => Pyruvate [cytosol] + tre6p [cytosol]

547. ijo1366_T_ECOLI_1816_GLYBtex
   glyb [extracellular space] <=> glyb [periplasm]

548. ijo1366_T_ECOLI_1568_GLYBabcpp
   H2O [cytosol] + ATP [cytosol] + glyb [periplasm] => ADP [cytosol] + Phosphate [cytosol] + H+ [cytosol] + glyb [cytosol]

549. ijo1366_T_ECOLI_1817_GLYBt2pp
   H+ [periplasm] + glyb [periplasm] => H+ [cytosol] + glyb [cytosol]

550. ijo1366_ECOLI_1579_LIPACabcpp_nottransport
   H2O [cytosol] + ATP [cytosol] + Cold adapted KDO(2)-lipid (A) [cytosol] => ADP [cytosol] + Phosphate [cytosol] + H+ [cytosol] + lipa_cold [periplasm]

551. ECOLI_1931_CLIPAtex_nottransport
   lipa_cold [periplasm] => lipa_cold [extracellular space]

552. Cold lipid A transport via ABC system (periplasm to extracellular)
   H2O [cytosol] + ATP [cytosol] + lipa_cold [periplasm] => ADP [cytosol] + Phosphate [cytosol] + H+ [cytosol] + lipa_cold [extracellular space]

553. ijo1366_T_ECOLI_1741_FE3HOXtonex
   H+ [periplasm] + fe3hox [extracellular space] => H+ [cytosol] + fe3hox [periplasm]

554. ijo1366_T_ECOLI_1555_FE3HOXabcpp
   H2O [cytosol] + ATP [cytosol] + fe3hox [periplasm] => ADP [cytosol] + Phosphate [cytosol] + H+ [cytosol] + fe3hox [cytosol]

555. ijo1366_T_ECOLI_1869_PIt2rpp
   Phosphate [periplasm] + H+ [periplasm] <=> Phosphate [cytosol] + H+ [cytosol]

556. ijo1366_T_ECOLI_2006_PItex
   pi [extracellular space] <=> Phosphate [periplasm]

557. ijo1366_T_ECOLI_1939_MALTHXtexi
   malthx [extracellular space] => malthx [periplasm]

558. ijo1366_T_ECOLI_1583_MALTHXabcpp
   H2O [cytosol] + ATP [cytosol] + malthx [periplasm] => ADP [cytosol] + Phosphate [cytosol] + H+ [cytosol] + Maltohexaose [cytosol]

559. ijo1366_T_ECOLI_1688_CYTDtex
   cytd [extracellular space] <=> cytd [periplasm]

560. ijo1366_T_ECOLI_1690_CYTDt2rpp
   H+ [periplasm] + cytd [periplasm] <=> H+ [cytosol] + cytd [cytosol]

561. ijo1366_T_ECOLI_1689_CYTDt2pp
   H+ [periplasm] + cytd [periplasm] => H+ [cytosol] + cytd [cytosol]

562. ijo1366_T_ECOLI_1495_ANHGMtex
   anhgm [extracellular space] <=> anhgm [periplasm]

563. ijo1366_ECOLI_1496_AGMt2pp_nottransport
   H+ [periplasm] + anhgm [periplasm] => H+ [cytosol] + N-Acetyl-D-glucosamine(anhydrous)N-Acetylmuramic acid [cytosol]

564. ijo1366_T_ECOLI_2037_TCYNTtex
   tcynt [extracellular space] <=> tcynt [periplasm]

565. ijo1366_T_ECOLI_2047_TSULtex
   tsul [extracellular space] <=> tsul [periplasm]

566. ijo1366_T_ECOLI_1637_TSULabcpp
   H2O [cytosol] + ATP [cytosol] + tsul [periplasm] => ADP [cytosol] + Phosphate [cytosol] + H+ [cytosol] + tsul [cytosol]

567. ijo1366_T_ECOLI_1814_GLYALDtex
   glyald [extracellular space] <=> glyald [periplasm]

568. ijo1366_T_ECOLI_1815_GLYALDtpp
   glyald [periplasm] <=> glyald [cytosol]

569. ijo1366_T_ECOLI_2052_TYRtex
   tyr-L [extracellular space] <=> tyr-L [periplasm]

570. ijo1366_T_ECOLI_1886_TYRt2rpp
   H+ [periplasm] + tyr-L [periplasm] <=> H+ [cytosol] + L-Tyrosine [cytosol]

571. ijo1366_T_ECOLI_1834_GUAtex
   gua [extracellular space] <=> gua [periplasm]

572. ijo1366_T_ECOLI_1836_GUAtpp
   gua [periplasm] <=> gua [cytosol]

573. ijo1366_T_ECOLI_1835_GUAt2pp
   H+ [periplasm] + gua [periplasm] => H+ [cytosol] + gua [cytosol]

574. ijo1366_T_ECOLI_1404_2AGPE120tipp
   2agpe120 [periplasm] => 2-Acyl-sn-glycero-3-phosphoethanolamine (n-C12:0) [cytosol]

575. ijo1366_T_ECOLI_1919_INStex
   ins [extracellular space] <=> ins [periplasm]

576. ijo1366_T_ECOLI_1847_INSt2rpp
   H+ [periplasm] + ins [periplasm] <=> H+ [cytosol] + ins [cytosol]

577. ijo1366_T_ECOLI_1846_INSt2pp
   H+ [periplasm] + ins [periplasm] => H+ [cytosol] + ins [cytosol]

578. ijo1366_T_ECOLI_1482_DALAtex
   ala-D [extracellular space] <=> ala-D [periplasm]

579. ijo1366_T_ECOLI_1483_DALAt2pp
   H+ [periplasm] + ala-D [periplasm] => H+ [cytosol] + D-Alanine [cytosol]

580. ijo1366_T_ECOLI_1882_THYMt3pp
   H+ [periplasm] + thym [cytosol] => H+ [cytosol] + thym [periplasm]

581. ijo1366_T_ECOLI_1492_ALLTNtex
   alltn [extracellular space] <=> alltn [periplasm]

582. ijo1366_T_ECOLI_1493_ALLTNt2rpp
   H+ [periplasm] + alltn [periplasm] <=> H+ [cytosol] + alltn [cytosol]

583. ijo1366_T_ECOLI_1616_PG180abcpp
   H2O [cytosol] + ATP [cytosol] + Phosphatidylglycerol (dioctadecanoyl, n-C18:0) [cytosol] => ADP [cytosol] + Phosphate [cytosol] + H+ [cytosol] + pg180 [periplasm]

584. ijo1366_T_ECOLI_1771_G3PItex
   g3pi [extracellular space] <=> g3pi [periplasm]

585. ijo1366_T_ECOLI_1562_G3PIabcpp
   H2O [cytosol] + ATP [cytosol] + g3pi [periplasm] => ADP [cytosol] + Phosphate [cytosol] + H+ [cytosol] + g3pi [cytosol]

586. ijo1366_T_ECOLI_2038_THMtex
   thm [extracellular space] <=> thm [periplasm]

587. ijo1366_T_ECOLI_1635_THMabcpp
   H2O [cytosol] + ATP [cytosol] + thm [periplasm] => ADP [cytosol] + Phosphate [cytosol] + H+ [cytosol] + thm [cytosol]

588. ijo1366_T_ECOLI_1462_ACNAMtex
   acnam [extracellular space] <=> acnam [periplasm]

589. ijo1366_T_ECOLI_1463_ACNAMt2pp
   H+ [periplasm] + acnam [periplasm] => H+ [cytosol] + acnam [cytosol]

590. ijo1366_T_ECOLI_1980_NMNtex
   nmn [extracellular space] <=> nmn [periplasm]

591. ijo1366_T_ECOLI_1899_NMNt7pp
   H2O [cytosol] + nmn [periplasm] => H+ [cytosol] + ribose-5-phosphate [cytosol] + Nicotinamide [cytosol]

592. ijo1366_T_ECOLI_1981_NMNPtpp
   nmn [periplasm] => Nicotinamide ribonucleotide [cytosol]

593. ijo1366_T_ECOLI_1611_PG120abcpp
   H2O [cytosol] + ATP [cytosol] + Phosphatidylglycerol (didodecanoyl, n-C12:0) [cytosol] => ADP [cytosol] + Phosphate [cytosol] + H+ [cytosol] + pg120 [periplasm]

594. ijo1366_T_ECOLI_2059_UDPGLCURtex
   udpglcur [extracellular space] <=> udpglcur [periplasm]

595. T_ECOLI_270_DM_5DRIB
   5'-deoxyribose [cytosol] => 5'-deoxyribose [extracellular space]

596. ijo1366_T_ECOLI_2072_XYLtex
   xyl-D [extracellular space] <=> xyl-D [periplasm]

597. ijo1366_T_ECOLI_1640_XYLabcpp
   H2O [cytosol] + ATP [cytosol] + xyl-D [periplasm] => ADP [cytosol] + Phosphate [cytosol] + H+ [cytosol] + xyl-D [cytosol]

598. ijo1366_T_ECOLI_1894_XYLt2pp
   H+ [periplasm] + xyl-D [periplasm] => H+ [cytosol] + xyl-D [cytosol]

599. ijo1366_T_ECOLI_1411_2AGPG120tipp
   2agpg120 [periplasm] => 2-Acyl-sn-glycero-3-phosphoglycerol (n-C12:0) [cytosol]

600. ijo1366_T_ECOLI_2004_PHEtex
   phe-L [extracellular space] <=> phe-L [periplasm]

601. ijo1366_T_ECOLI_1868_PHEt2rpp
   phe-L [periplasm] + H+ [periplasm] <=> L-Phenylalanine [cytosol] + H+ [cytosol]

602. ijo1366_ECOLI_2055_UDCPPtppi_nottransport
   udcpp [periplasm] => Undecaprenylphosphate [cytosol]

603. ijo1366_T_ECOLI_1825_GLYCLTtex
   glyclt [extracellular space] <=> glyclt [periplasm]

604. ijo1366_T_ECOLI_1943_MANtex
   man [extracellular space] <=> man [periplasm]

605. ijo1366_T_ECOLI_1944_MANptspp
   Phosphoenolpyruvate [cytosol] + man [periplasm] => Pyruvate [cytosol] + man6p [cytosol]

606. ijo1366_T_ECOLI_1698_DDCAtexi
   ddca [extracellular space] => ddca [periplasm]

607. ijo1366_ECOLI_1530_FACOAL120t2pp_nottransport
   ATP [cytosol] + CoA [cytosol] + H+ [periplasm] + ddca [periplasm] => PPi [cytosol] + AMP [cytosol] + H+ [cytosol] + ddcacoa [cytosol]

608. ijo1366_T_ECOLI_1467_ADEtex
   ade [extracellular space] <=> ade [periplasm]

609. ijo1366_T_ECOLI_1468_ADEt2rpp
   H+ [periplasm] + ade [periplasm] <=> H+ [cytosol] + Adenine [cytosol]

610. ijo1366_T_ECOLI_1733_FE2tex
   fe2 [extracellular space] <=> Fe2+ [periplasm]

611. ijo1366_T_ECOLI_1551_FE2abcpp
   H2O [cytosol] + ATP [cytosol] + Fe2+ [periplasm] => ADP [cytosol] + Phosphate [cytosol] + Fe2+ [cytosol] + H+ [cytosol]

612. ijo1366_T_ECOLI_1732_FE2t3pp
   Fe2+ [cytosol] + H+ [periplasm] => Fe2+ [periplasm] + H+ [cytosol]

613. ijo1366_T_ECOLI_1735_FE2t2pp
   Fe2+ [periplasm] + H+ [periplasm] => Fe2+ [cytosol] + H+ [cytosol]

614. ijo1366_T_ECOLI_1734_FE2tpp
   Fe2+ [periplasm] => Fe2+ [cytosol]

615. ijo1366_T_ECOLI_1829_GSNtex
   gsn [extracellular space] <=> gsn [periplasm]

616. ijo1366_T_ECOLI_1830_GSNt2pp
   H+ [periplasm] + gsn [periplasm] => H+ [cytosol] + gsn [cytosol]

617. ijo1366_T_ECOLI_2068_XANtex
   xan [extracellular space] <=> xan [periplasm]

618. ijo1366_T_ECOLI_1892_XANt2pp
   H+ [periplasm] + xan [periplasm] => H+ [cytosol] + xan [cytosol]

619. ijo1366_T_ECOLI_2069_XANtpp
   xan [periplasm] <=> xan [cytosol]

620. ijo1366_T_ECOLI_2054_UACGAMtex
   uacgam [extracellular space] <=> uacgam [periplasm]

621. ijo1366_T_ECOLI_1699_DGMPtex
   dgmp [extracellular space] <=> dGMP [periplasm]

622. ijo1366_T_ECOLI_1767_G1Ptex
   g1p [extracellular space] <=> g1p [periplasm]

623. ijo1366_T_ECOLI_1623_PGP180abcpp
   H2O [cytosol] + ATP [cytosol] + Phosphatidylglycerophosphate (dioctadecanoyl, n-C18:0) [cytosol] => ADP [cytosol] + Phosphate [cytosol] + H+ [cytosol] + pgp180 [periplasm]

624. ijo1366_T_ECOLI_1643_BUTtex
   but [extracellular space] <=> but [periplasm]

625. ijo1366_T_ECOLI_1644_BUTt2rpp
   H+ [periplasm] + but [periplasm] <=> H+ [cytosol] + but [cytosol]

626. ijo1366_T_ECOLI_1600_PA160abcpp
   H2O [cytosol] + ATP [cytosol] + 1,2-dihexadecanoyl-sn-glycerol 3-phosphate [cytosol] => ADP [cytosol] + Phosphate [cytosol] + H+ [cytosol] + pa160 [periplasm]

627. ijo1366_T_ECOLI_1945_MAN6Ptex
   man6p [extracellular space] <=> man6p [periplasm]

628. ijo1366_T_ECOLI_1946_MAN6Pt6_2pp
   2 Phosphate [cytosol] + man6p [periplasm] => 2 Phosphate [periplasm] + man6p [cytosol]

629. ijo1366_T_ECOLI_2013_PROtex
   pro-L [extracellular space] <=> pro-L [periplasm]

630. ijo1366_T_ECOLI_1627_PROabcpp
   H2O [cytosol] + ATP [cytosol] + pro-L [periplasm] => ADP [cytosol] + Phosphate [cytosol] + H+ [cytosol] + L-Proline [cytosol]

631. ijo1366_T_ECOLI_2008_PPAtex
   ppa [extracellular space] <=> ppa [periplasm]

632. ijo1366_T_ECOLI_2036_TAURtex
   taur [extracellular space] <=> taur [periplasm]

633. ijo1366_T_ECOLI_1634_TAURabcpp
   H2O [cytosol] + ATP [cytosol] + taur [periplasm] => ADP [cytosol] + Phosphate [cytosol] + H+ [cytosol] + taur [cytosol]

634. ijo1366_T_ECOLI_1930_LEUtex
   leu-L [extracellular space] <=> leu-L [periplasm]

635. ijo1366_T_ECOLI_1578_LEUabcpp
   H2O [cytosol] + ATP [cytosol] + leu-L [periplasm] => ADP [cytosol] + Phosphate [cytosol] + H+ [cytosol] + L-Leucine [cytosol]

636. ijo1366_T_ECOLI_1854_LEUt2rpp
   H+ [periplasm] + leu-L [periplasm] <=> H+ [cytosol] + L-Leucine [cytosol]

637. ijo1366_T_ECOLI_1982_NOtex
   no [extracellular space] <=> no [periplasm]

638. ijo1366_T_ECOLI_1983_NOtpp
   no [periplasm] <=> no [cytosol]

639. ijo1366_T_ECOLI_1409_2AGPE180tipp
   2agpe180 [periplasm] => 2-Acyl-sn-glycero-3-phosphoethanolamine (n-C18:0) [cytosol]

640. ijo1366_T_ECOLI_1669_CPGNtonex
   H+ [periplasm] + cpgn [extracellular space] => H+ [cytosol] + cpgn [periplasm]

641. ijo1366_T_ECOLI_1541_CPGNabcpp
   H2O [cytosol] + ATP [cytosol] + cpgn [periplasm] => ADP [cytosol] + Phosphate [cytosol] + H+ [cytosol] + cpgn [cytosol]

642. ijo1366_T_ECOLI_1715_DTMPtex
   dtmp [extracellular space] <=> dtmp [periplasm]

643. ECOLI_1720_ENLIPAtex_nottransport
   enlipa [periplasm] => enlipa [extracellular space]

644. ijo1366_T_ECOLI_1484_ALAtex
   ala-L [extracellular space] <=> L-Alanine [periplasm]

645. ijo1366_T_ECOLI_1486_ALAt2pp
   L-Alanine [periplasm] + H+ [periplasm] => L-Alanine [cytosol] + H+ [cytosol]

646. ijo1366_T_ECOLI_1485_ALAabcpp
   H2O [cytosol] + ATP [cytosol] + L-Alanine [periplasm] => ADP [cytosol] + Phosphate [cytosol] + L-Alanine [cytosol] + H+ [cytosol]

647. ijo1366_T_ECOLI_1958_MNtex
   mn2 [extracellular space] <=> mn2 [periplasm]

648. ijo1366_T_ECOLI_1959_MN2tpp
   mn2 [periplasm] => Manganese [cytosol]

649. ijo1366_T_ECOLI_1861_MN2t3pp
   Manganese [cytosol] + H+ [periplasm] => mn2 [periplasm] + H+ [cytosol]

650. ijo1366_T_ECOLI_1862_MNt2pp
   mn2 [periplasm] + H+ [periplasm] => Manganese [cytosol] + H+ [cytosol]

651. ijo1366_T_ECOLI_1748_FEOXAMtonex
   H+ [periplasm] + feoxam [extracellular space] => H+ [cytosol] + feoxam [periplasm]

652. ijo1366_T_ECOLI_1558_FEOXAMabcpp
   H2O [cytosol] + ATP [cytosol] + feoxam [periplasm] => ADP [cytosol] + Phosphate [cytosol] + H+ [cytosol] + Generic ferrioxamine-Fe-III [cytosol]

653. ijo1366_T_ECOLI_1808_GLUtex
   glu-L [extracellular space] <=> glu-L [periplasm]

654. ijo1366_T_ECOLI_1567_GLUabcpp
   H2O [cytosol] + ATP [cytosol] + glu-L [periplasm] => ADP [cytosol] + Phosphate [cytosol] + L-Glutamate [cytosol] + H+ [cytosol]

655. ijo1366_T_ECOLI_1408_2AGPE161tipp
   2agpe161 [periplasm] => 2-Acyl-sn-glycero-3-phosphoethanolamine (n-C16:1) [cytosol]

656. ijo1366_T_ECOLI_1848_Kt3pp
   H+ [periplasm] + K+ [cytosol] => H+ [cytosol] + k [periplasm]

657. ijo1366_T_ECOLI_1614_PG160abcpp
   H2O [cytosol] + ATP [cytosol] + Phosphatidylglycerol (dihexadecanoyl, n-C16:0) [cytosol] => ADP [cytosol] + Phosphate [cytosol] + H+ [cytosol] + pg160 [periplasm]

658. ijo1366_T_ECOLI_1999_PACALDtex
   pacald [extracellular space] <=> pacald [periplasm]

659. ijo1366_T_ECOLI_1867_PACALDt2rpp
   H+ [periplasm] + pacald [periplasm] <=> H+ [cytosol] + pacald [cytosol]

660. ijo1366_T_ECOLI_1478_AKGtex
   akg [extracellular space] <=> akg [periplasm]

661. ijo1366_T_ECOLI_1479_AKGt2rpp
   akg [periplasm] + H+ [periplasm] <=> 2-Oxoglutarate [cytosol] + H+ [cytosol]

662. ijo1366_T_ECOLI_1605_PE140abcpp
   H2O [cytosol] + ATP [cytosol] + Phosphatidylethanolamine (ditetradecanoyl, n-C14:0) [cytosol] => ADP [cytosol] + Phosphate [cytosol] + H+ [cytosol] + pe140 [periplasm]

663. ijo1366_T_ECOLI_1446_ACtex
   ac [extracellular space] <=> ac [periplasm]

664. ijo1366_T_ECOLI_2021_RMNtex
   rmn [extracellular space] <=> rmn [periplasm]

665. ijo1366_T_ECOLI_1875_RMNtpp
   H+ [periplasm] + rmn [periplasm] => H+ [cytosol] + rmn [cytosol]

666. ijo1366_T_ECOLI_1736_FE3tex
   fe3 [extracellular space] <=> fe3 [periplasm]

667. ijo1366_T_ECOLI_1552_FE3abcpp
   H2O [cytosol] + ATP [cytosol] + fe3 [periplasm] => ADP [cytosol] + Phosphate [cytosol] + H+ [cytosol] + fe3 [cytosol]

668. ijo1366_T_ECOLI_1488_ALAALAtex
   alaala [extracellular space] <=> alaala [periplasm]

669. ijo1366_T_ECOLI_1489_ALAALAabcpp
   H2O [cytosol] + ATP [cytosol] + alaala [periplasm] => ADP [cytosol] + Phosphate [cytosol] + H+ [cytosol] + alaala [cytosol]

670. ijo1366_T_ECOLI_1960_MNLtex
   mnl [extracellular space] <=> mnl [periplasm]

671. ijo1366_T_ECOLI_1961_MNLptspp
   Phosphoenolpyruvate [cytosol] + mnl [periplasm] => Pyruvate [cytosol] + mnl1p [cytosol]

672. ijo1366_T_ECOLI_1661_CO2tex
   co2 [extracellular space] <=> co2 [periplasm]

673. ijo1366_T_ECOLI_1399_23CUMPtex
   23cump [extracellular space] <=> 23cump [periplasm]

674. ijo1366_ECOLI_1498_AGM4Pt2pp_nottransport
   H+ [periplasm] + anhgm4p [periplasm] => H+ [cytosol] + anhgm4p [cytosol]

675. ijo1366_T_ECOLI_1694_DCAtex
   dca [extracellular space] <=> dca [periplasm]

676. ijo1366_ECOLI_1529_FACOAL100t2pp_nottransport
   ATP [cytosol] + CoA [cytosol] + H+ [periplasm] + dca [periplasm] => PPi [cytosol] + AMP [cytosol] + H+ [cytosol] + Decanoyl-CoA [cytosol]

677. ijo1366_T_ECOLI_1454_ACGAL1Ptex
   acgal1p [extracellular space] <=> acgal1p [periplasm]

678. ijo1366_T_ECOLI_1768_G3PCtex
   g3pc [extracellular space] <=> g3pc [periplasm]

679. ijo1366_T_ECOLI_1559_G3PCabcpp
   H2O [cytosol] + ATP [cytosol] + g3pc [periplasm] => ADP [cytosol] + Phosphate [cytosol] + H+ [cytosol] + g3pc [cytosol]

680. ijo1366_T_ECOLI_1500_ARBtex
   arab-L [extracellular space] <=> arab-L [periplasm]

681. ijo1366_T_ECOLI_1502_ARBt2rpp
   H+ [periplasm] + arab-L [periplasm] <=> H+ [cytosol] + arab-L [cytosol]

682. ijo1366_T_ECOLI_1499_ARBt3ipp
   H+ [periplasm] + arab-L [cytosol] => H+ [cytosol] + arab-L [periplasm]

683. ijo1366_T_ECOLI_1501_ARBabcpp
   H2O [cytosol] + ATP [cytosol] + arab-L [periplasm] => ADP [cytosol] + Phosphate [cytosol] + H+ [cytosol] + arab-L [cytosol]

684. T_ECOLI_1503_ARBTNtonex
   H+ [periplasm] + arbtn [extracellular space] => H+ [cytosol] + arbtn [periplasm]

685. T_ECOLI_1504_ARBTNabcpp
   H2O [cytosol] + ATP [cytosol] + arbtn [periplasm] => ADP [cytosol] + Phosphate [cytosol] + H+ [cytosol] + arbtn [cytosol]

686. ijo1366_T_ECOLI_1449_ACACtex
   acac [extracellular space] <=> acac [periplasm]

687. ijo1366_T_ECOLI_1450_ACACt2pp
   H+ [periplasm] + acac [periplasm] <=> H+ [cytosol] + acac [cytosol]

688. ijo1366_T_ECOLI_1601_PA161abcpp
   H2O [cytosol] + ATP [cytosol] + 1,2-dihexadec-9-enoyl-sn-glycerol 3-phosphate [cytosol] => ADP [cytosol] + Phosphate [cytosol] + H+ [cytosol] + pa161 [periplasm]

689. ijo1366_T_ECOLI_1518_ASPtex
   asp-L [extracellular space] <=> asp-L [periplasm]

690. ijo1366_T_ECOLI_1520_ASPt2_3pp
   asp-L [periplasm] + 3 H+ [periplasm] => L-Aspartate [cytosol] + 3 H+ [cytosol]

691. ijo1366_ASPt2pp_copy2
   asp-L [periplasm] + H+ [periplasm] <=> L-Aspartate [cytosol] + H+ [cytosol]

692. ijo1366_T_ECOLI_1522_ASPt2pp
   asp-L [periplasm] + H+ [periplasm] => L-Aspartate [cytosol] + H+ [cytosol]

693. ijo1366_T_ECOLI_1519_ASPt2_2pp
   asp-L [periplasm] + 2 H+ [periplasm] => L-Aspartate [cytosol] + 2 H+ [cytosol]

694. ijo1366_T_ECOLI_1521_ASPabcpp
   H2O [cytosol] + ATP [cytosol] + asp-L [periplasm] => ADP [cytosol] + Phosphate [cytosol] + L-Aspartate [cytosol] + H+ [cytosol]

695. T_ECOLI_1953_METSOX1tex
   metsox-S-L [extracellular space] <=> metsox-S-L [periplasm]

696. T_ECOLI_1590_METSOX1abcpp
   H2O [cytosol] + ATP [cytosol] + metsox-S-L [periplasm] => ADP [cytosol] + Phosphate [cytosol] + H+ [cytosol] + metsox-S-L [cytosol]

697. ijo1366_T_ECOLI_1620_PGP141abcpp
   H2O [cytosol] + ATP [cytosol] + Phosphatidylglycerophosphate (ditetradec-7-enoyl, n-C14:1) [cytosol] => ADP [cytosol] + Phosphate [cytosol] + H+ [cytosol] + pgp141 [periplasm]

698. ijo1366_T_ECOLI_1923_D_LACtex
   D-Lactate [extracellular space] <=> lac-D [periplasm]

699. ijo1366_T_ECOLI_1850_D_LACt2pp
   H+ [periplasm] + lac-D [periplasm] <=> H+ [cytosol] + lac-D [cytosol]

700. ijo1366_T_ECOLI_1431_34dhpactex
   34dhpac [extracellular space] <=> 34dhpac [periplasm]

701. ijo1366_T_ECOLI_1679_CUtex
   cu [extracellular space] <=> cu [periplasm]

702. ijo1366_T_ECOLI_1386_12DGR180tipp
   12dgr180 [periplasm] => 1,2-Diacyl-sn-glycerol (dioctadecanoyl, n-C18:0) [cytosol]

703. ijo1366_T_ECOLI_1405_2AGPE140tipp
   2agpe140 [periplasm] => 2-Acyl-sn-glycero-3-phosphoethanolamine (n-C14:0) [cytosol]

704. ijo1366_T_ECOLI_1645_BUTSO3tex
   butso3 [extracellular space] <=> butso3 [periplasm]

705. ijo1366_T_ECOLI_1523_BUTSO3abcpp
   H2O [cytosol] + ATP [cytosol] + butso3 [periplasm] => ADP [cytosol] + Phosphate [cytosol] + H+ [cytosol] + Butanesulfonate [cytosol]

706. ijo1366_T_ECOLI_1716_DUMPtex
   dump [extracellular space] <=> dump [periplasm]

707. ijo1366_T_ECOLI_1993_OCDCAtexi
   ocdca [extracellular space] => ocdca [periplasm]

708. ijo1366_ECOLI_1534_FACOAL180t2pp_nottransport
   ATP [cytosol] + CoA [cytosol] + H+ [periplasm] + ocdca [periplasm] => PPi [cytosol] + AMP [cytosol] + H+ [cytosol] + stcoa [cytosol]

709. ijo1366_T_ECOLI_2042_THMDtex
   thymd [extracellular space] <=> thymd [periplasm]

710. ijo1366_T_ECOLI_1883_THMDt2pp
   H+ [periplasm] + thymd [periplasm] => H+ [cytosol] + thymd [cytosol]

711. ijo1366_T_ECOLI_1884_THMDt2rpp
   H+ [periplasm] + thymd [periplasm] <=> H+ [cytosol] + thymd [cytosol]

712. 3-hydroxypropionate transport via diffusion (extracellular to periplasm)
   3-Hydroxypropanoate; C01013 [extracellular space] <=> 3-Hydroxypropanoate; C01013 [periplasm]

713. 3-hydroxypropionate transport via proton symport (periplasm)
   H+ [cytosol] + 3hpp [cytosol] => 3-Hydroxypropanoate; C01013 [periplasm] + H+ [periplasm]

714. 5-Methylthio-D-ribose transport via proton diffusion (extracellular to periplasm)
   5-Methylthio-D-ribose; C03089 [extracellular space] <=> 5-Methylthio-D-ribose; C03089 [periplasm]

715. 5-Methylthio-D-ribose transport via proton symport (periplasm)
   H+ [cytosol] + 5mtr [cytosol] => 5-Methylthio-D-ribose; C03089 [periplasm] + H+ [periplasm]

716. Arabinose modified core oligosaccharide lipid A transport via ABC system (periplasm to extracellular)
   H2O [cytosol] + ATP [cytosol] + acolipa [periplasm] => ADP [cytosol] + Phosphate [cytosol] + H+ [cytosol] + acolipa [extracellular space]

717. Aerobactin transport via ton system (extracellular)
   H+ [periplasm] + Aerobactin [extracellular space] => H+ [cytosol] + Aerobactin [periplasm]

718. Aerobactin transport via ABC system (periplasm)
   H2O [cytosol] + ATP [cytosol] + Aerobactin [periplasm] => ADP [cytosol] + Phosphate [cytosol] + H+ [cytosol] + Aerobactin [cytosol]

719. Arbutin transport via diffusion (extracellular to periplasm)
   Arbutin; C06186 [extracellular space] => Arbutin; C06186 [periplasm]

720. Arbutin transport via PEP:Pyr PTS (periplasm)
   Phosphoenolpyruvate [cytosol] + Arbutin; C06186 [periplasm] => Pyruvate [cytosol] + arbt6p [cytosol]

721. Biotin transport via diffusion (extracellular to periplasm)
   Biotin; C00120 [extracellular space] <=> Biotin; C00120 [periplasm]

722. Biotin transport via proton symport (periplasm)
   H+ [periplasm] + Biotin; C00120 [periplasm] => H+ [cytosol] + btn [cytosol]

723. Chitobiose transport via diffusion (extracellular to periplasm)
   N,N'-diacetylchitobiose; C01674 [extracellular space] <=> N,N'-diacetylchitobiose; C01674 [periplasm]

724. Chitobiose transport via PEP:Pyr PTS (periplasm)
   Phosphoenolpyruvate [cytosol] + N,N'-diacetylchitobiose; C01674 [periplasm] => Pyruvate [cytosol] + Diacetylchitobiose-6-phosphate [cytosol]

725. Chloride (Cl-1) transport via diffusion (extracellular to periplasm)
   Chloride; C00698 [extracellular space] <=> Chloride; C00698 [periplasm]

726. Chloride transport out via proton antiport (2:1) (periplasm)
   H+ [cytosol] + 2 Chloride; C00698 [periplasm] => H+ [periplasm] + 2 cl [cytosol]

727. Core oligosaccharide lipid A diphosphate transport via ABC system (periplasm to extracellular)
   H2O [cytosol] + ATP [cytosol] + Core oligosaccharide lipid A diphosphate [periplasm] => ADP [cytosol] + Phosphate [cytosol] + H+ [cytosol] + Core oligosaccharide lipid A diphosphate [extracellular space]

728. Enterobacterial common antigen (x4) core oligosaccharide lipid A transport via ABC system (periplasm to extracellular)
   H2O [cytosol] + ATP [cytosol] + eca4colipa [periplasm] => ADP [cytosol] + Phosphate [cytosol] + H+ [cytosol] + eca4colipa [extracellular space]

729. Phosphoethanolamine lipid A transport via ABC system (periplasm to extracellular)
   H2O [cytosol] + ATP [cytosol] + enlipa [periplasm] => ADP [cytosol] + Phosphate [cytosol] + H+ [cytosol] + enlipa [extracellular space]

730. Fe(III)hydroxamate unloaded secretion
   H+ [periplasm] + fe3hox-un [cytosol] => H+ [cytosol] + fe3hox-un [periplasm]

731. Ferrichrome (minus Fe) secretion (to periplasm)
   H+ [periplasm] + fecrm-un [cytosol] => H+ [cytosol] + fecrm-un [periplasm]

732. Ferroxamine (minus Fe3) secretion (to periplasm)
   H+ [periplasm] + feoxam-un [cytosol] => H+ [cytosol] + feoxam-un [periplasm]

733. L-galactonate transport via diffusion (extracellular to periplasm)
   L-Galactonate; C15930 [extracellular space] <=> L-Galactonate; C15930 [periplasm]

734. L-galactonate transport via proton symport (periplasm)
   H+ [periplasm] + L-Galactonate; C15930 [periplasm] => H+ [cytosol] + galctn-L [cytosol]

735. L-alanyl-D-glutamate transport via diffusion (extracellular to periplasm)
   L-alanine-D-glutamate [extracellular space] <=> L-alanine-D-glutamate [periplasm]

736. L-alanyl-D-glutamate transport in via proton symport (periplasm)
   H+ [periplasm] + L-alanine-D-glutamate [periplasm] => H+ [cytosol] + L-alanine-D-glutamate [cytosol]

737. L-alanyl-L-glutamate transport via diffusion (extracellular to periplasm)
   L-alanine-L-glutamate [extracellular space] <=> L-alanine-L-glutamate [periplasm]

738. L-alanyl-L-glutamate transport in via proton symport (periplasm)
   H+ [periplasm] + L-alanine-L-glutamate [periplasm] => H+ [cytosol] + L-alanine-L-glutamate [cytosol]

739. Lipoate transport via diffusion (extracellular to periplasm)
   Lipoate; C00725 [extracellular space] <=> Lipoate; C00725 [periplasm]

740. Lipoate transport via proton symport (periplasm)
   H+ [periplasm] + Lipoate; C00725 [periplasm] => H+ [cytosol] + lipoate [cytosol]

741. Methanol transport via diffusion (extracellular to periplasm)
   Methanol; C00132 [extracellular space] <=> Methanol; C00132 [periplasm]

742. Methanol reversible transport via diffusion (periplasm)
   Methanol; C00132 [periplasm] <=> meoh [cytosol]

743. L-methionine S-oxide diffusion (extracellular)
   metsox_S__L_e; L-Methionine Sulfoxide [extracellular space] <=> metsox_S__L_p; L-Methionine Sulfoxide [periplasm]

744. L-methionine S-oxide transport via ABC system (periplasm)
   H2O [cytosol] + ATP [cytosol] + metsox_S__L_p; L-Methionine Sulfoxide [periplasm] => ADP [cytosol] + Phosphate [cytosol] + H+ [cytosol] + metsox-S-L [cytosol]

745. Murein polymerizing transglycosylase
   2 uaagmda [cytosol] => 2 H+ [cytosol] + 2 udcpdp [cytosol] + murein5p5p [periplasm]

746. Pyridoxamine transport via diffusion (extracellular)
   Pyridoxamine; C00534 [extracellular space] <=> Pyridoxamine; C00534 [periplasm]

747. Pyridoxamine import
   Pyridoxamine; C00534 [periplasm] => pydam [cytosol]

748. Pyridoxine transport via diffusion (extracellular)
   Pyridoxine; C00314 [extracellular space] <=> Pyridoxine; C00314 [periplasm]

749. Pyridoxine import
   Pyridoxine; C00314 [periplasm] => pydxn [cytosol]

750. Pyridoxal transport via diffusion (extracellular)
   Pyridoxal; C00250 [extracellular space] <=> Pyridoxal; C00250 [periplasm]

751. Pyridoxal import
   Pyridoxal; C00250 [periplasm] => pydx [cytosol]

752. Quinate transport via diffusion (extracellular to periplasm)
   Quinate; C00296 [extracellular space] <=> Quinate; C00296 [periplasm]

753. Quinate transport (periplasm)
   Quinate; C00296 [periplasm] <=> quin [cytosol]

754. D-tartrate transport via diffusion (extracellular to periplasm)
   D-tartrate; C02107 [extracellular space] <=> D-tartrate; C02107 [periplasm]

755. D-tartrate transport via proton symport (3 H) (periplasm)
   3 H+ [periplasm] + D-tartrate; C02107 [periplasm] => 3 H+ [cytosol] + tartr-D [cytosol]

756. ijo1366_T_ECOLI_1526_CD2abcpp
   H2O [cytosol] + ATP [cytosol] + cd2 [cytosol] => ADP [cytosol] + Phosphate [cytosol] + H+ [cytosol] + cd2 [periplasm]

757. ijo1366_T_ECOLI_1653_CD2tpp
   cd2 [periplasm] => cd2 [cytosol]

758. ijo1366_T_ECOLI_1651_CD2t3pp
   H+ [periplasm] + cd2 [cytosol] => H+ [cytosol] + cd2 [periplasm]

759. ijo1366_T_ECOLI_1672_CRNt8pp
   crn [periplasm] + crn-D [cytosol] => crn [cytosol] + crn-D [periplasm]

760. ijo1366_T_ECOLI_1542_CRNDabcpp
   H2O [cytosol] + ATP [cytosol] + crn-D [periplasm] => ADP [cytosol] + Phosphate [cytosol] + H+ [cytosol] + crn-D [cytosol]

761. ijo1366_T_ECOLI_1670_CRNDt2rpp
   H+ [periplasm] + crn-D [periplasm] <=> H+ [cytosol] + crn-D [cytosol]

762. Chloramphenicol transport via diffusion (extracellular to periplasm)
   Chloramphenicol; C00918 [extracellular space] <=> Chloramphenicol; C00918 [periplasm]

763. Chloramphenicol transport via TolC system
   H+ [periplasm] + Chloramphenicol; C00918 [periplasm] => H+ [cytosol] + Chloramphenicol; C00918 [extracellular space]

764. Doxorubicin transport via diffusion (extracellular to periplasm)
   Doxorubicin; C01661 [extracellular space] <=> Doxorubicin; C01661 [periplasm]

765. Doxorubicin transport via TolC system
   H+ [periplasm] + Doxorubicin; C01661 [periplasm] => H+ [cytosol] + Doxorubicin; C01661 [extracellular space]

766. Fusidic acid transport via diffusion (extracellular to periplasm)
   Fusidic acid; C06694 [extracellular space] <=> Fusidic acid; C06694 [periplasm]

767. Fusidic acid transport via TolC system
   H+ [periplasm] + Fusidic acid; C06694 [periplasm] => H+ [cytosol] + Fusidic acid; C06694 [extracellular space]

768. Minocycline transport via diffusion (extracellular to periplasm)
   Minocycline; C07225 [extracellular space] <=> Minocycline; C07225 [periplasm]

769. Minocycline transport via TolC system
   H+ [periplasm] + Minocycline; C07225 [periplasm] => H+ [cytosol] + Minocycline; C07225 [extracellular space]

770. Novobiocin transport via diffusion (extracellular to periplasm)
   Novobiocin; C05080 [extracellular space] <=> Novobiocin; C05080 [periplasm]

771. Novobiocin transport via TolC system
   H+ [periplasm] + Novobiocin; C05080 [periplasm] => H+ [cytosol] + Novobiocin; C05080 [extracellular space]

772. Rifampin transport via diffusion (extracellular to periplasm)
   Rifampin; C06688 [extracellular space] <=> Rifampin; C06688 [periplasm]

773. Rifampin transport via TolC system
   H+ [periplasm] + Rifampin; C06688 [periplasm] => H+ [cytosol] + Rifampin; C06688 [extracellular space]

774. Tetracycline transport via diffusion (extracellular to periplasm)
   Tetracycline; C06570 [extracellular space] <=> Tetracycline; C06570 [periplasm]

775. Tetracycline transport via TolC system
   H+ [periplasm] + Tetracycline; C06570 [periplasm] => H+ [cytosol] + Tetracycline; C06570 [extracellular space]